A KEGG organism pathway
Organism: Cellvibrio sp. PSBB023 (Prokaryotes > Bacteria > other Gammaproteobacteria > Cellvibrio)
Derived from the reference map by orthology, which does not show that the pathway is active here.

## Reactions
3-Oxoadipyl-CoA => Succinyl-CoA + Acetyl-CoA. Succinyl-CoA + Acetyl-CoA <=> CoA + 3-Oxoadipyl-CoA (R00829, EC 2.3.1.16). Catalysed by acetyl-CoA acyltransferase: B0D95_03985.
4-Hydroxybenzoyl-CoA => 4-Hydroxybenzoate. 4-Hydroxybenzoyl-CoA + H2O <=> 4-Hydroxybenzoate + CoA (R01301, EC 3.1.2.23). Catalysed by 4-hydroxybenzoyl-CoA thioesterase: B0D95_01235.
3-Hydroxypimeloyl-CoA => 3-Oxopimeloyl-CoA. 3-Hydroxypimeloyl-CoA + NAD+ <=> 3-Oxopimeloyl-CoA + NADH + H+ (R05305, EC 1.1.1.35). Catalysed by 3-hydroxyacyl-CoA dehydrogenase / enoyl-CoA hydratase / 3-hydroxybutyryl-CoA epimerase / enoyl-CoA isomerase: B0D95_03980.
3-Oxopimeloyl-CoA => Glutaryl-CoA. 3-Oxopimeloyl-CoA + CoA <=> Glutaryl-CoA + Acetyl-CoA (R05586, EC 2.3.1.16). Catalysed by acetyl-CoA acyltransferase: B0D95_03985.
Crotonoyl-CoA => (S)-3-Hydroxybutanoyl-CoA. (S)-3-Hydroxybutanoyl-CoA <=> Crotonoyl-CoA + H2O (R03026, EC 4.2.1.17). Catalysed by 3-hydroxyacyl-CoA dehydrogenase / enoyl-CoA hydratase / 3-hydroxybutyryl-CoA epimerase / enoyl-CoA isomerase: B0D95_03980.
Acetoacetyl-CoA => Acetyl-CoA. 2 Acetyl-CoA <=> CoA + Acetoacetyl-CoA (R00238, EC 2.3.1.16). Catalysed by acetyl-CoA acyltransferase: B0D95_03985.
Glutaconyl-1-CoA => Crotonoyl-CoA. Glutaconyl-1-CoA <=> Crotonoyl-CoA + CO2 (R03028, EC 1.3.8.6, 7.2.4.5). Catalysed by carboxybiotin decarboxylase: B0D95_09145.

The pathway described above: Benzoate degradation - Cellvibrio sp. PSBB023
KEGG pathway ceb00362
Class: Metabolism > Xenobiotics biodegradation and metabolism
